Purine synthesis in Yersinia enterocolitica IP 10393
Subsystem of AGORA2 Yersinia enterocolitica IP 10393, a genome-scale metabolic model of Yersinia enterocolitica IP 10393, version 2.01. It holds 13 reactions and 15 genes.

- N6-(1,2-Dicarboxyethyl)-AMP <=> AMP + Fumarate in the cytosol. adenylsuccinate lyase (EC 4.3.2.2), encoded by (D322_RS09175 or WP_005158022.1) or (D322_RS09175 or WP_005158022.1). Rhea 16856; KEGG R01083; MetaNetX MNXR95493.
- (S)-2-[5-Amino-1-(5-phospho-D-ribosyl)imidazole-4-carboxamido]succinate <=> 5-Amino-1-(5-Phospho-D-ribosyl)imidazole-4-carboxamide + Fumarate in the cytosol. adenylosuccinate lyase (EC 4.3.2.2), encoded by (D322_RS09175 or WP_005158022.1) or (WP_005158022.1 or D322_RS09175). MetaNetX MNXR95494.
- 10-Formyltetrahydrofolate + 5-Amino-1-(5-Phospho-D-ribosyl)imidazole-4-carboxamide <=> 5-Formamido-1-(5-phospho-D-ribosyl)imidazole-4-carboxamide + 5,6,7,8-Tetrahydrofolate in the cytosol. Phosphoribosylaminoimidazolecarboxamide Formyltransferase (EC 2.1.2.3), encoded by 1243181.3.1459_12.peg. Rhea 22195; KEGG R04560; MetaNetX MNXR95639.
- Water + IMP <=> 5-Formamido-1-(5-phospho-D-ribosyl)imidazole-4-carboxamide in the cytosol. IMP Cyclohydrolase (EC 2.1.2.3, 3.5.4.10), encoded by 1243181.3.1459_12.peg. Rhea 18448; KEGG R01127; MetaNetX MNXR100783.
- L-glutamine + Water + 5-Phospho-alpha-D-ribose 1-diphosphate => L-glutamate + Diphosphate + 5-Phospho-beta-D-ribosylamine in the cytosol. Glutamine Phosphoribosyldiphosphate Amidotransferase (EC 2.4.2.14), encoded by 1243181.3.617.peg. Rhea 14908; KEGG R01072; MetaNetX MNXR100287.
- ATP + Glycine + 5-Phospho-beta-D-ribosylamine => ADP + N1-(5-Phospho-D-ribosyl)glycinamide + proton + hydrogenphosphate in the cytosol. phosphoribosylglycinamide synthetase (EC 6.3.4.13), encoded by 1243181.3.1458.peg. MetaNetX MNXR69784.
- 10-Formyltetrahydrofolate + N1-(5-Phospho-D-ribosyl)glycinamide => N2-Formyl-N1-(5-phospho-D-ribosyl)glycinamide + proton + 5,6,7,8-Tetrahydrofolate in the cytosol. phosphoribosylglycinamide formyltransferase, irreversible (EC 2.1.2.2), encoded by 1243181.3.2111_4.peg or 1243181.3.261_3.peg. MetaNetX MNXR2551.
- ATP + N2-Formyl-N1-(5-phospho-D-ribosyl)glycinamide + L-glutamine + Water => ADP + 2-(Formamido)-N1-(5-phospho-D-ribosyl)acetamidine + L-glutamate + proton + hydrogenphosphate in the cytosol. Phosphoribosylformylglycinamidine Synthase (EC 6.3.5.3), encoded by 1243181.3.162_5_6.peg or 1243181.3.162_5_6.peg. MetaNetX MNXR103165.
- ATP + 2-(Formamido)-N1-(5-phospho-D-ribosyl)acetamidine => ADP + 5-amino-1-(5-phospho-D-ribosyl)imidazole + 2 proton + hydrogenphosphate in the cytosol. phosphoribosylaminoimidazole synthase (EC 6.3.3.1), encoded by 1243181.3.262_8.peg. MetaNetX MNXR103157.
- 5-amino-1-(5-phospho-D-ribosyl)imidazole + ATP + Bicarbonate => 5-amino-1-(5-phospho-D-ribosyl)imidazole-4-carboxylate + ADP + proton + hydrogenphosphate in the cytosol. Phosphoribosylaminoimidazole carboxylase (EC 4.1.1.21), encoded by 1243181.3.2735_22.peg or 1243181.3.2736_9.peg. MetaNetX MNXR79878.
- 5-amino-1-(5-phospho-D-ribosyl)imidazole-4-carboxylate + L-aspartate + ATP => (S)-2-[5-Amino-1-(5-phospho-D-ribosyl)imidazole-4-carboxamido]succinate + ADP + proton + hydrogenphosphate in the cytosol. phosphoribosylaminoimidazolesuccinocarboxamide synthase (EC 6.3.2.6), encoded by 1243181.3.274_10.peg. MetaNetX MNXR103158.
- ATP + Formate + N1-(5-Phospho-D-ribosyl)glycinamide => ADP + N2-Formyl-N1-(5-phospho-D-ribosyl)glycinamide + proton + hydrogenphosphate in the cytosol. GAR transformylase-T (EC 2.1.2.-), encoded by WP_005163617.1 or D322_RS09480. MetaNetX MNXR2552.
- ATP + Inosine => ADP + proton + IMP in the cytosol. Insosine Kinase (EC 2.7.1.73), encoded by D322_RS06615. Rhea 21143; KEGG R01131; MetaNetX MNXR100845.